One subsystem of iteration2_140601_ijo1366_netrxn_irreversible (dmccloskey/SBaaS), a genome-scale metabolic model of Escherichia coli str. K-12 substr. MG1655: 22 reactions and 7 genes.

reaction | equation | compartment | EC | gene rule | PMID
calcium (Ca+2) transport via diffusion (extracellular to periplasm) | Calcium [extracellular] => Calcium [periplasm] | several | 3.6.3.8 | phoE [b0241] or ompF [b0929] or ompN [b1377] or ompC [b2215] | -
chloride (Cl-1) transport via diffusion (extracellular to periplasm) | Chloride [extracellular] => Chloride [periplasm] | several | - | phoE [b0241] or ompF [b0929] or ompN [b1377] or ompC [b2215] | -
cobalt (Co+2) transport via diffusion (extracellular to periplasm) | Co2+ [extracellular] => Co2+ [periplasm] | several | - | phoE [b0241] or ompF [b0929] or ompN [b1377] or ompC [b2215] | -
copper (Cu+2) transport via diffusion (extracellular to periplasm) | Cu2+ [extracellular] => Cu2+ [periplasm] | several | - | ompC [b2215] or phoE [b0241] or ompF [b0929] or ompN [b1377] | -
iron (II) transport via diffusion (extracellular to periplasm) | Fe2+ [extracellular] => Fe2+ [periplasm] | several | - | phoE [b0241] or ompF [b0929] or ompN [b1377] or ompC [b2215] | -
iron (III) transport via diffusion (extracellular to periplasm) | Fe3+ [extracellular] => Fe3+ [periplasm] | several | - | phoE [b0241] or ompF [b0929] or ompN [b1377] or ompC [b2215] | -
potassium transport via diffusion (extracellular to periplasm) | potassium [extracellular] => potassium [periplasm] | several | - | phoE [b0241] or ompF [b0929] or ompN [b1377] or ompC [b2215] | -
magnesium (Mg+2) transport via diffusion (extracellular to periplasm) | magnesium [extracellular] => magnesium [periplasm] | several | - | phoE [b0241] or ompF [b0929] or ompN [b1377] or ompC [b2215] | -
Manganese (Mn+2) transport via diffusion (extracellular to periplasm) | Mn2+ [extracellular] => Mn2+ [periplasm] | several | - | phoE [b0241] or ompF [b0929] or ompN [b1377] or ompC [b2215] | -
molybdate transport via diffusion (extracellular to periplasm) | Molybdate [extracellular] => Molybdate [periplasm] | several | - | phoE [b0241] or ompF [b0929] or ompN [b1377] or ompC [b2215] | -
ammonia transport via diffusion (extracellular to periplasm) | Ammonium [extracellular] => Ammonium [periplasm] | several | - | phoE [b0241] or ompF [b0929] or ompN [b1377] or ompC [b2215] | -
nickel transport via diffusion (extracellular to periplasm) | nickel [extracellular] => nickel [periplasm] | several | - | phoE [b0241] or ompF [b0929] or ompN [b1377] or ompC [b2215] | -
oxygen transport via diffusion (extracellular to periplasm) | O2 [extracellular] => O2 [periplasm] | several | - | phoE [b0241] or ompF [b0929] or ompN [b1377] or ompC [b2215] | -
phosphate transport via diffusion (extracellular to periplasm) | Phosphate [extracellular] => Phosphate [periplasm] | several | - | phoE [b0241] or ompF [b0929] or ompN [b1377] or ompC [b2215] | -
sulfate transport via diffusion (extracellular to periplasm) | Sulfate [extracellular] => Sulfate [periplasm] | several | - | phoE [b0241] or ompF [b0929] or ompN [b1377] or ompC [b2215] | -
zinc (Zn+2) transport via diffusion (extracellular to periplasm) | Zinc [extracellular] => Zinc [periplasm] | several | - | phoE [b0241] or ompF [b0929] or ompN [b1377] or ompC [b2215] | -
5MTRtex_reverse | 5-Methylthio-D-ribose [periplasm] => 5-Methylthio-D-ribose [extracellular] | several | - | ompN [b1377] or ompF [b0929] or ompC [b2215] or phoE [b0241] | -
ACtex_reverse | Acetate [periplasm] => Acetate [extracellular] | several | - | phoE [b0241] or ompF [b0929] or ompN [b1377] or ompC [b2215] | -
CO2tex_reverse | CO2 [periplasm] => CO2 [extracellular] | several | - | phoE [b0241] or ompF [b0929] or ompN [b1377] or ompC [b2215] | -
H2Otex_reverse | H2O [periplasm] => H2O [extracellular] | several | - | ompA [b0957] or ompL [b3875] or ompC [b2215] or phoE [b0241] or ompG [b1319] or ompN [b1377] or ompF [b0929] (can also be spontaneous) | -
Htex_reverse | H+ [periplasm] => H+ [extracellular] | several | - | ompF [b0929] or ompN [b1377] or ompC [b2215] or phoE [b0241] | -
MEOHtex_reverse | Methanol [periplasm] => Methanol [extracellular] | several | - | ompN [b1377] or ompF [b0929] or ompC [b2215] or phoE [b0241] | -

Subsystem: Transport, Outer Membrane Porin